Biotin metabolism in an organism or community that the file does not name
Subsystem of iCHO2441 (HamedRst/GEM-engine), a genome-scale metabolic model of an organism or community that the file does not name. It holds 12 reactions and 2 genes.
The model file names no subsystems; reactions are grouped by the subsystem or pathway that their identifiers have in BiGG, VMH, KEGG or MetaCyc, so a group may be only a fragment of its pathway.

reaction | equation | compartment | EC | gene rule | PMID
biotinidase (biotin), nuclear | Biocytin + H2O => Biotin + L-lysinium(1+) | nucleus | 3.5.1.12 | 100755324 | -
biotinidase (biotin), extracellular | H2O + Biocytin => L-lysinium(1+) + Biotin | extracellular space | 3.5.1.12 | 100755324 | -
proteolysis of apoC-Lys-btn | H2O + Holocarboxylase (biotin covalent bound to Lys residue of apoC) => Biocytin + Apocarboxlase (no lys residue) | cytosol | - | - | -
Apocarboxylase formation | Apocarboxlase (no lys residue) + L-lysinium(1+) => H2O + H+ + Apocarboxylase (Lys residue) | cytosol | - | - | -
holocarboxylase synthestase (biotin protein ligase) | Apocarboxylase (Lys residue) + biotinyl-5'-AMP(1-) => H+ + AMP(2-) + Holocarboxylase (biotin covalent bound to Lys residue of apoC) | cytosol | - | 100752840 | -
biotinidase (biotin) | H2O + Biocytin => L-lysinium(1+) + Biotin | cytosol | 3.5.1.12 | 100755324 | -
biotin-[acetyl-CoA-carboxylase] ligase | ATP(4-) + H+ + Biotin => Diphosphate(3-) + biotinyl-5'-AMP(1-) | cytosol | 6.2.1.11, 6.3.4.10, 6.3.4.11 | 100752840 | -
proteolysis of apoC-Lys-btn, mitochondrial | H2O + Holocarboxylase (biotin covalent bound to Lys residue of apoC) => Biocytin + Apocarboxlase (no lys residue) | mitochondrion | - | - | -
Apocarboxylase formation, mitochondrial | Apocarboxlase (no lys residue) + L-lysinium(1+) => H+ + H2O + Apocarboxylase (Lys residue) | mitochondrion | - | - | -
holocarboxylase synthestase (biotin protein ligase), mitochondrial | Apocarboxylase (Lys residue) + biotinyl-5'-AMP(1-) => H+ + AMP(2-) + Holocarboxylase (biotin covalent bound to Lys residue of apoC) | mitochondrion | - | 100752840 | -
biotinidase (biotin), mitochondrial | H2O + Biocytin => L-lysinium(1+) + Biotin | mitochondrion | 3.5.1.12 | 100755324 | -
biotin-[acetyl-CoA-carboxylase] ligase, mitochondrial | H+ + ATP(4-) + Biotin => Diphosphate(3-) + biotinyl-5'-AMP(1-) | mitochondrion | 6.2.1.11, 6.3.4.10, 6.3.4.11 | 100752840 | -

Genes: 100752840, 100755324